One subsystem of 40324.967 (emmamglass/ProbioticsAndWomensHealth), a genome-scale metabolic model of Stenotrophomonas maltophilia: 7 reactions and 13 genes.
The model file names no subsystems; reactions are grouped by the subsystem or pathway that their identifiers have in BiGG, VMH, KEGG or MetaCyc, so a group may be only a fragment of its pathway.
The model names genes by KEGG entries, such as sml:Smlt2132. These are probably homologs, not this organism's own genes.

1. Chloroacetaldehyde:NAD+ oxidoreductase, EC 1.2.1.-, 1.2.1.3
   2-Chloroethanal + H2O + NAD <=> Chloroacetic acid + NADH + 2 H+  (cytosol)
   Genes: sml:Smlt2132 or sld:T261_0279 or bxe:Bxe_A0172

2. Reduced Ferredoxin:Acetylene Oxidoreductase (Atp-Hydrolysing), EC 1.18.6.1
   Ethyne + H2O + ATP + H+ + Reducedferredoxin <=> Ethylene + ADP + Phosphate + Oxidizedferredoxin  (cytosol)
   Genes: fpla:A4U99_06700 or mka:MK1416 or geo:Geob_2455

3. cis-1,3-Dichloropropene chlorohydrolase, EC 3.8.1.5
   cis-1,3-Dichloropropene + H2O <=> H+ + Cl- + cis-3-Chloro-2-propene-1-ol  (cytosol)
   Genes: dia:Dtpsy_1592 or hch:HCH_05560

4. 1,2-Dichloroethane halidohydrolase, EC 3.8.1.5
   Dutch liquid + H2O <=> 2-Chloroethanol + H+ + Cl-  (cytosol)
   Genes: dia:Dtpsy_1592 or hch:HCH_05560

5. trans-1,3-Dichloropropene chlorohydrolase, EC 3.8.1.5
   trans-1,3-Dichloropropene + H2O <=> trans-3-Chloro-2-propene-1-ol + H+ + Cl-  (cytosol)
   Genes: dia:Dtpsy_1592 or hch:HCH_05560

6. cis-3-Chloro-2-propene-1-ol:NAD+ oxidoreductase, EC 1.1.1.1
   cis-3-Chloro-2-propene-1-ol + NAD <=> cis-3-Chloroallyl aldehyde + NADH + H+  (cytosol)
   Genes: fla:SY85_15740 or sten:CCR98_17590 or rua:D1823_02425 or reh:H16_B1699 or buj:BurJV3_0027

7. rxn06890, EC 1.2.1.3
   H2O + cis-3-Chloroallyl aldehyde => cis-3-Chloroacrylic acid + 3 H+  (cytosol)
   Genes: sml:Smlt2132 or sld:T261_0279 or bxe:Bxe_A0172

Subsystem: Chloroalkane and chloroalkene degradation